A KEGG organism pathway
Organism: Halomonas litopenaei (Prokaryotes > Bacteria > other Gammaproteobacteria > Halomonas)
Projected from a reference pathway through KEGG orthologs, so not all of it need apply to this organism.
Only part of this genome's gene assignments is listed here. (part 1 of 3)

Reaction sequence 1 (genes listed for only part of it):
Step 1: Palmitoyl-CoA <=> trans-Hexadec-2-enoyl-CoA. Reaction R01279.
Step 2: trans-Hexadec-2-enoyl-CoA <=> (S)-3-Hydroxyhexadecanoyl-CoA. (S)-3-Hydroxyhexadecanoyl-CoA <=> trans-Hexadec-2-enoyl-CoA + H2O (R04738, EC 4.2.1.17). Catalysed by 3-hydroxyacyl-CoA dehydrogenase / enoyl-CoA hydratase / 3-hydroxybutyryl-CoA epimerase / enoyl-CoA isomerase: fadB (ACS8MR_14635).
Step 3: (S)-3-Hydroxyhexadecanoyl-CoA <=> 3-Oxopalmitoyl-CoA. (S)-3-Hydroxyhexadecanoyl-CoA + NAD+ <=> 3-Oxopalmitoyl-CoA + NADH + H+ (R04737, EC 1.1.1.35). Catalysed by 3-hydroxyacyl-CoA dehydrogenase / enoyl-CoA hydratase / 3-hydroxybutyryl-CoA epimerase / enoyl-CoA isomerase: fadB.
Step 4: 3-Oxopalmitoyl-CoA <=> Tetradecanoyl-CoA + Acetyl-CoA. Tetradecanoyl-CoA + Acetyl-CoA <=> CoA + 3-Oxopalmitoyl-CoA (R03991, EC 2.3.1.16). Catalysed by acetyl-CoA acyltransferase: fadA (ACS8MR_14630).
Step 5: Tetradecanoyl-CoA <=> trans-Tetradec-2-enoyl-CoA. Reaction R03990.
Step 6: trans-Tetradec-2-enoyl-CoA <=> (S)-3-Hydroxytetradecanoyl-CoA. (S)-3-Hydroxytetradecanoyl-CoA <=> trans-Tetradec-2-enoyl-CoA + H2O (R04740, EC 4.2.1.17). Catalysed by 3-hydroxyacyl-CoA dehydrogenase / enoyl-CoA hydratase / 3-hydroxybutyryl-CoA epimerase / enoyl-CoA isomerase: fadB.
Step 7: (S)-3-Hydroxytetradecanoyl-CoA <=> 3-Oxotetradecanoyl-CoA. (S)-3-Hydroxytetradecanoyl-CoA + NAD+ <=> 3-Oxotetradecanoyl-CoA + NADH (R04739, EC 1.1.1.35). Catalysed by 3-hydroxyacyl-CoA dehydrogenase / enoyl-CoA hydratase / 3-hydroxybutyryl-CoA epimerase / enoyl-CoA isomerase: fadB.
Step 8: 3-Oxotetradecanoyl-CoA <=> Lauroyl-CoA + Acetyl-CoA. Lauroyl-CoA + Acetyl-CoA <=> CoA + 3-Oxotetradecanoyl-CoA (R03858, EC 2.3.1.16). Catalysed by acetyl-CoA acyltransferase: fadA.
Step 9: Lauroyl-CoA <=> 2-trans-Dodecenoyl-CoA. Reaction R03857.
Step 10: 2-trans-Dodecenoyl-CoA <=> (S)-3-Hydroxydodecanoyl-CoA. (S)-3-Hydroxydodecanoyl-CoA <=> 2-trans-Dodecenoyl-CoA + H2O (R04170, EC 4.2.1.17). Catalysed by 3-hydroxyacyl-CoA dehydrogenase / enoyl-CoA hydratase / 3-hydroxybutyryl-CoA epimerase / enoyl-CoA isomerase: fadB.
Step 11: (S)-3-Hydroxydodecanoyl-CoA <=> 3-Oxododecanoyl-CoA. (S)-3-Hydroxydodecanoyl-CoA + NAD+ <=> 3-Oxododecanoyl-CoA + NADH + H+ (R04741, EC 1.1.1.35). Catalysed by 3-hydroxyacyl-CoA dehydrogenase / enoyl-CoA hydratase / 3-hydroxybutyryl-CoA epimerase / enoyl-CoA isomerase: fadB.
Step 12: 3-Oxododecanoyl-CoA <=> Decanoyl-CoA + Acetyl-CoA. Decanoyl-CoA + Acetyl-CoA <=> CoA + 3-Oxododecanoyl-CoA (R04742, EC 2.3.1.16). Catalysed by acetyl-CoA acyltransferase: fadA.
Step 13: Decanoyl-CoA <=> trans-Dec-2-enoyl-CoA. Reaction R04754.
Step 14: trans-Dec-2-enoyl-CoA <=> (S)-Hydroxydecanoyl-CoA. (S)-Hydroxydecanoyl-CoA <=> trans-Dec-2-enoyl-CoA + H2O (R04744, EC 4.2.1.17). Catalysed by 3-hydroxyacyl-CoA dehydrogenase / enoyl-CoA hydratase / 3-hydroxybutyryl-CoA epimerase / enoyl-CoA isomerase: fadB.
Step 15: (S)-Hydroxydecanoyl-CoA <=> 3-Oxodecanoyl-CoA. Reaction R04743.
Step 16: 3-Oxodecanoyl-CoA <=> Octanoyl-CoA + Acetyl-CoA. Octanoyl-CoA + Acetyl-CoA <=> CoA + 3-Oxodecanoyl-CoA (R03778, EC 2.3.1.16). Catalysed by acetyl-CoA acyltransferase: fadA.
Step 17: Octanoyl-CoA <=> trans-Oct-2-enoyl-CoA. Reaction R03777.
Step 18: trans-Oct-2-enoyl-CoA <=> (S)-3-Hydroxyoctanoyl-CoA. (S)-3-Hydroxyoctanoyl-CoA <=> trans-Oct-2-enoyl-CoA + H2O (R04746, EC 4.2.1.17). Catalysed by 3-hydroxyacyl-CoA dehydrogenase / enoyl-CoA hydratase / 3-hydroxybutyryl-CoA epimerase / enoyl-CoA isomerase: fadB.
Step 19: (S)-3-Hydroxyoctanoyl-CoA <=> 3-Oxooctanoyl-CoA. (S)-3-Hydroxyoctanoyl-CoA + NAD+ <=> 3-Oxooctanoyl-CoA + NADH + H+ (R04745, EC 1.1.1.35). Catalysed by 3-hydroxyacyl-CoA dehydrogenase / enoyl-CoA hydratase / 3-hydroxybutyryl-CoA epimerase / enoyl-CoA isomerase: fadB.
Step 20: 3-Oxooctanoyl-CoA <=> Hexanoyl-CoA + Acetyl-CoA. Hexanoyl-CoA + Acetyl-CoA <=> CoA + 3-Oxooctanoyl-CoA (R04747, EC 2.3.1.16). Catalysed by acetyl-CoA acyltransferase: fadA.
Step 21: Hexanoyl-CoA <=> trans-Hex-2-enoyl-CoA. Reaction R04751.
Step 22: trans-Hex-2-enoyl-CoA <=> (S)-Hydroxyhexanoyl-CoA. (S)-Hydroxyhexanoyl-CoA <=> trans-Hex-2-enoyl-CoA + H2O (R04749, EC 4.2.1.17). Catalysed by 3-hydroxyacyl-CoA dehydrogenase / enoyl-CoA hydratase / 3-hydroxybutyryl-CoA epimerase / enoyl-CoA isomerase: fadB.
Step 23: (S)-Hydroxyhexanoyl-CoA <=> 3-Oxohexanoyl-CoA. (S)-Hydroxyhexanoyl-CoA + NAD+ <=> 3-Oxohexanoyl-CoA + NADH + H+ (R04748, EC 1.1.1.35). Catalysed by 3-hydroxyacyl-CoA dehydrogenase / enoyl-CoA hydratase / 3-hydroxybutyryl-CoA epimerase / enoyl-CoA isomerase: fadB.
Step 24: 3-Oxohexanoyl-CoA <=> Butanoyl-CoA + Acetyl-CoA. Acetyl-CoA + Butanoyl-CoA <=> CoA + 3-Oxohexanoyl-CoA (R01177, EC 2.3.1.16). Catalysed by acetyl-CoA acyltransferase: fadA.
Step 25: Butanoyl-CoA <=> Crotonoyl-CoA. Reaction R01175.
Step 26: Crotonoyl-CoA <=> (S)-3-Hydroxybutanoyl-CoA. (S)-3-Hydroxybutanoyl-CoA <=> Crotonoyl-CoA + H2O (R03026, EC 4.2.1.17). Catalysed by 3-hydroxyacyl-CoA dehydrogenase / enoyl-CoA hydratase / 3-hydroxybutyryl-CoA epimerase / enoyl-CoA isomerase: fadB.
Step 27: (S)-3-Hydroxybutanoyl-CoA <=> Acetoacetyl-CoA. (S)-3-Hydroxybutanoyl-CoA + NAD+ <=> Acetoacetyl-CoA + NADH + H+ (R01975, EC 1.1.1.35). Catalysed by 3-hydroxyacyl-CoA dehydrogenase / enoyl-CoA hydratase / 3-hydroxybutyryl-CoA epimerase / enoyl-CoA isomerase: fadB.
Step 28: Acetoacetyl-CoA <=> Acetyl-CoA. 2 Acetyl-CoA <=> CoA + Acetoacetyl-CoA (R00238, EC 2.3.1.16). Catalysed by acetyl-CoA acyltransferase: fadA.

Reaction sequence 2:
Step 1: Oxaloacetate + Acetyl-CoA <=> Citrate. Citrate + CoA <=> Acetyl-CoA + H2O + Oxaloacetate (R00351, EC 2.3.3.5). Catalysed by 2-methylcitrate synthase: prpC (ACS8MR_14750).
Step 2: Citrate <=> Isocitrate. Citrate <=> cis-Aconitate + H2O (R01325, EC 4.2.1.3). Catalysed by aconitate hydratase 2 / 2-methylisocitrate dehydratase: acnB (ACS8MR_09185). Then: Isocitrate <=> cis-Aconitate + H2O (R01900, EC 4.2.1.3). Catalysed by aconitate hydratase 2 / 2-methylisocitrate dehydratase: acnB. Alternatively: Citrate <=> Isocitrate (R01324, EC 4.2.1.3). Catalysed by aconitate hydratase 2 / 2-methylisocitrate dehydratase: acnB.
Step 3: Isocitrate <=> 2-Oxoglutarate. Isocitrate + NADP+ <=> Oxalosuccinate + NADPH + H+ (R01899, EC 1.1.1.42). Catalysed by isocitrate dehydrogenase: icd (ACS8MR_14235). Then: Oxalosuccinate <=> 2-Oxoglutarate + CO2 (R00268, EC 1.1.1.42). Catalysed by isocitrate dehydrogenase: icd. Alternatively: Isocitrate + NADP+ <=> 2-Oxoglutarate + CO2 + NADPH + H+ (R00267, EC 1.1.1.42). Catalysed by isocitrate dehydrogenase: icd.

Reaction sequence 3 (genes listed for only part of it):
Step 1: 5-Phospho-alpha-D-ribose 1-diphosphate + L-Glutamine <=> 5-Phosphoribosylamine. 5-Phosphoribosylamine + Diphosphate + L-Glutamate <=> L-Glutamine + 5-Phospho-alpha-D-ribose 1-diphosphate + H2O (R01072, EC 2.4.2.14). Catalysed by amidophosphoribosyltransferase: purF (ACS8MR_12295).
Step 2: 5-Phosphoribosylamine <=> 5'-Phosphoribosylglycinamide. Reaction R04144.
Step 3: 5'-Phosphoribosylglycinamide <=> 5'-Phosphoribosyl-N-formylglycinamide. Reaction R04325 or R06974.
Step 4: 5'-Phosphoribosyl-N-formylglycinamide <=> 2-(Formamido)-N1-(5'-phosphoribosyl)acetamidine. ATP + 5'-Phosphoribosyl-N-formylglycinamide + L-Glutamine + H2O <=> ADP + Orthophosphate + 2-(Formamido)-N1-(5'-phosphoribosyl)acetamidine + L-Glutamate (R04463, EC 6.3.5.3). Catalysed by phosphoribosylformylglycinamidine synthase: purL (ACS8MR_16825).
Step 5: 2-(Formamido)-N1-(5'-phosphoribosyl)acetamidine <=> Aminoimidazole ribotide. ATP + 2-(Formamido)-N1-(5'-phosphoribosyl)acetamidine <=> ADP + Orthophosphate + Aminoimidazole ribotide (R04208, EC 6.3.3.1). Catalysed by phosphoribosylformylglycinamidine cyclo-ligase: purM (ACS8MR_11795).
Step 6: Aminoimidazole ribotide <=> 5-Carboxyamino-1-(5-phospho-D-ribosyl)imidazole. Reaction R07404.
Step 7: 5-Carboxyamino-1-(5-phospho-D-ribosyl)imidazole <=> 1-(5-Phospho-D-ribosyl)-5-amino-4-imidazolecarboxylate. Reaction R07405.
Step 8: 1-(5-Phospho-D-ribosyl)-5-amino-4-imidazolecarboxylate <=> 1-(5'-Phosphoribosyl)-5-amino-4-(N-succinocarboxamide)-imidazole. Reaction R04591.
Step 9: 1-(5'-Phosphoribosyl)-5-amino-4-(N-succinocarboxamide)-imidazole <=> 1-(5'-Phosphoribosyl)-5-amino-4-imidazolecarboxamide. 1-(5'-Phosphoribosyl)-5-amino-4-(N-succinocarboxamide)-imidazole <=> Fumarate + 1-(5'-Phosphoribosyl)-5-amino-4-imidazolecarboxamide (R04559, EC 4.3.2.2). Catalysed by adenylosuccinate lyase: purB (ACS8MR_14260).
Step 10: 1-(5'-Phosphoribosyl)-5-amino-4-imidazolecarboxamide <=> 1-(5'-Phosphoribosyl)-5-formamido-4-imidazolecarboxamide. 10-Formyltetrahydrofolate + 1-(5'-Phosphoribosyl)-5-amino-4-imidazolecarboxamide <=> Tetrahydrofolate + 1-(5'-Phosphoribosyl)-5-formamido-4-imidazolecarboxamide (R04560, EC 2.1.2.3). Catalysed by phosphoribosylaminoimidazolecarboxamide formyltransferase / IMP cyclohydrolase: purH (ACS8MR_12780).
Step 11: 1-(5'-Phosphoribosyl)-5-formamido-4-imidazolecarboxamide <=> IMP. IMP + H2O <=> 1-(5'-Phosphoribosyl)-5-formamido-4-imidazolecarboxamide (R01127, EC 3.5.4.10). Catalysed by phosphoribosylaminoimidazolecarboxamide formyltransferase / IMP cyclohydrolase: purH.

Reaction sequence 4 (genes listed for only part of it):
Step 1: D-Fructose 6-phosphate <=> D-Glucosamine 6-phosphate. L-Glutamine + D-Fructose 6-phosphate <=> L-Glutamate + D-Glucosamine 6-phosphate (R00768, EC 2.6.1.16). Catalysed by glutamine---fructose-6-phosphate transaminase (isomerizing): glmS (ACS8MR_21425).
Step 2: D-Glucosamine 6-phosphate <=> alpha-D-Glucosamine 1-phosphate. Reaction R02060.
Step 3: alpha-D-Glucosamine 1-phosphate <=> N-Acetyl-alpha-D-glucosamine 1-phosphate. Acetyl-CoA + alpha-D-Glucosamine 1-phosphate <=> CoA + N-Acetyl-alpha-D-glucosamine 1-phosphate (R05332, EC 2.3.1.157). Catalysed by bifunctional UDP-N-acetylglucosamine pyrophosphorylase / glucosamine-1-phosphate N-acetyltransferase: glmU (ACS8MR_21430).
Step 4: N-Acetyl-alpha-D-glucosamine 1-phosphate <=> UDP-N-acetyl-alpha-D-glucosamine. UTP + N-Acetyl-alpha-D-glucosamine 1-phosphate <=> Diphosphate + UDP-N-acetyl-alpha-D-glucosamine (R00416, EC 2.7.7.23). Catalysed by bifunctional UDP-N-acetylglucosamine pyrophosphorylase / glucosamine-1-phosphate N-acetyltransferase: glmU.

Reaction sequence 5 (genes listed for only part of it):
Step 1: IMP <=> N6-(1,2-Dicarboxyethyl)-AMP. Reaction R01135.
Step 2: N6-(1,2-Dicarboxyethyl)-AMP <=> AMP. N6-(1,2-Dicarboxyethyl)-AMP <=> Fumarate + AMP (R01083, EC 4.3.2.2). Catalysed by adenylosuccinate lyase: purB.
Step 3: AMP => ADP. Reaction R00127 or R00333.
Step 4: ADP <=> ATP. ATP + NDP <=> ADP + Nucleoside triphosphate (R00331, EC 2.7.4.6). Catalysed by nucleoside-diphosphate kinase: ndk (ACS8MR_02765).

Reaction sequence 6:
Step 1: L-Glutamate <=> gamma-L-Glutamyl-L-cysteine. ATP + L-Glutamate + L-Cysteine <=> ADP + Orthophosphate + gamma-L-Glutamyl-L-cysteine (R00894, EC 6.3.2.2). Catalysed by glutamate---cysteine ligase: gshA (ACS8MR_04455).
Step 2: gamma-L-Glutamyl-L-cysteine <=> Glutathione. ATP + gamma-L-Glutamyl-L-cysteine + Glycine <=> ADP + Orthophosphate + Glutathione (R00497, EC 6.3.2.3). Catalysed by glutathione synthase: gshB (ACS8MR_00420).

Reaction sequence 7 (genes listed for only part of it):
Step 1: Nitrate <=> Nitrite. Nitrite + Acceptor + H2O <=> Nitrate + Reduced acceptor (R00798, EC 1.7.99.-). Catalysed by nitrate reductase gamma subunit: narI (ACS8MR_12115). Alternatively: Nitrate + Hydroquinone <=> Nitrite + Quinone + H2O (R09497, EC 1.7.5.1). Catalysed by nitrate reductase gamma subunit: narI.
Step 2: Nitrite <=> Ammonia. Reaction R00787 or R05712.

Reaction sequence 8:
Step 1: L-Proline <=> (S)-1-Pyrroline-5-carboxylate. L-Proline + Quinone <=> (S)-1-Pyrroline-5-carboxylate + Hydroquinone (R01253, EC 1.5.5.2). Catalysed by RHH-type transcriptional regulator, proline utilization regulon repressor / proline dehydrogenase / delta 1-pyrroline-5-carboxylate dehydrogenase: putA (ACS8MR_13640).
Step 2: (S)-1-Pyrroline-5-carboxylate <=> L-Glutamate 5-semialdehyde. L-Glutamate 5-semialdehyde <=> (S)-1-Pyrroline-5-carboxylate + H2O (R03314). Non-enzymatic.
Step 3: L-Glutamate 5-semialdehyde <=> L-Glutamate. L-Glutamate 5-semialdehyde + NADP+ + H2O <=> L-Glutamate + NADPH + H+ (R13148, EC 1.2.1.88). Catalysed by RHH-type transcriptional regulator, proline utilization regulon repressor / proline dehydrogenase / delta 1-pyrroline-5-carboxylate dehydrogenase: putA.

Reaction sequence 9 (genes listed for only part of it):
Step 1: Acetyl-CoA + Oxaloacetate <=> Citrate. Reaction R00351 (prpC), as in step 1 of reaction sequence 2.
Step 2: Citrate <=> Isocitrate. Reaction R01325 (acnB), as in step 2 of reaction sequence 2. Then: Reaction R01900 (acnB), as in step 2 of reaction sequence 2. Alternatively: Reaction R01324 (acnB), as in step 2 of reaction sequence 2.
Step 3: Isocitrate <=> 2-Oxoglutarate. Reaction R01899 (icd), as in step 3 of reaction sequence 2. Then: Reaction R00268 (icd), as in step 3 of reaction sequence 2. Alternatively: Reaction R00267 (icd), as in step 3 of reaction sequence 2.
Step 4: 2-Oxoglutarate + Enzyme N6-(lipoyl)lysine => [Dihydrolipoyllysine-residue succinyltransferase] S-succinyldihydrolipoyllysine. Reaction R00621 then R03316 or R01700.
Step 5: [Dihydrolipoyllysine-residue succinyltransferase] S-succinyldihydrolipoyllysine => Succinyl-CoA + Enzyme N6-(dihydrolipoyl)lysine. Succinyl-CoA + Enzyme N6-(dihydrolipoyl)lysine <=> CoA + [Dihydrolipoyllysine-residue succinyltransferase] S-succinyldihydrolipoyllysine (R02570, EC 2.3.1.61). Catalysed by 2-oxoglutarate dehydrogenase E2 component (dihydrolipoamide succinyltransferase): odhB (ACS8MR_14470).
Step 6: Enzyme N6-(dihydrolipoyl)lysine <=> Enzyme N6-(lipoyl)lysine. Enzyme N6-(dihydrolipoyl)lysine + NAD+ <=> Enzyme N6-(lipoyl)lysine + NADH + H+ (R07618, EC 1.8.1.4). Catalysed by dihydrolipoyl dehydrogenase: lpdA (ACS8MR_14465).
Step 7: Succinyl-CoA <=> Succinate. ATP + Succinate + CoA <=> ADP + Orthophosphate + Succinyl-CoA (R00405, EC 6.2.1.5). Catalysed by succinyl-CoA synthetase alpha subunit: sucD (ACS8MR_14455); succinyl-CoA synthetase beta subunit: sucC (ACS8MR_14460).
Step 8: Succinate <=> Fumarate. Reaction R02164.
Step 9: Fumarate <=> (S)-Malate. Reaction R01082.
Step 10: (S)-Malate <=> Oxaloacetate. Reaction R00342 or R00361.

Reaction sequence 10 (genes listed for only part of it):
Step 1: L-Aspartate <=> 4-Phospho-L-aspartate. Reaction R00480.
Step 2: 4-Phospho-L-aspartate <=> L-Aspartate 4-semialdehyde. L-Aspartate 4-semialdehyde + Orthophosphate + NADP+ <=> 4-Phospho-L-aspartate + NADPH + H+ (R02291, EC 1.2.1.11). Catalysed by aspartate-semialdehyde dehydrogenase: asd (ACS8MR_12350).
Step 3: L-Aspartate 4-semialdehyde <=> (2S,4S)-4-Hydroxy-2,3,4,5-tetrahydrodipicolinate. Reaction R10147.
Step 4: (2S,4S)-4-Hydroxy-2,3,4,5-tetrahydrodipicolinate <=> 2,3,4,5-Tetrahydrodipicolinate. 2,3,4,5-Tetrahydrodipicolinate + NAD+ + H2O <=> (2S,4S)-4-Hydroxy-2,3,4,5-tetrahydrodipicolinate + NADH + H+ (R04198, EC 1.17.1.8). Catalysed by 4-hydroxy-tetrahydrodipicolinate reductase: dapB (ACS8MR_01245). Alternatively: 2,3,4,5-Tetrahydrodipicolinate + NADP+ + H2O <=> (2S,4S)-4-Hydroxy-2,3,4,5-tetrahydrodipicolinate + NADPH + H+ (R04199, EC 1.17.1.8). Catalysed by 4-hydroxy-tetrahydrodipicolinate reductase: dapB.
Step 5: 2,3,4,5-Tetrahydrodipicolinate <=> N-Succinyl-2-L-amino-6-oxoheptanedioate. Succinyl-CoA + 2,3,4,5-Tetrahydrodipicolinate + H2O <=> CoA + N-Succinyl-2-L-amino-6-oxoheptanedioate (R04365, EC 2.3.1.117). Catalysed by 2,3,4,5-tetrahydropyridine-2,6-dicarboxylate N-succinyltransferase: dapD (ACS8MR_17615).
Step 6: N-Succinyl-2-L-amino-6-oxoheptanedioate <=> N-Succinyl-LL-2,6-diaminoheptanedioate. Reaction R04475.
Step 7: N-Succinyl-LL-2,6-diaminoheptanedioate <=> LL-2,6-Diaminoheptanedioate. N-Succinyl-LL-2,6-diaminoheptanedioate + H2O <=> Succinate + LL-2,6-Diaminoheptanedioate (R02734, EC 3.5.1.18). Catalysed by succinyl-diaminopimelate desuccinylase: dapE (ACS8MR_17620).
Step 8: LL-2,6-Diaminoheptanedioate <=> meso-2,6-Diaminoheptanedioate (R02735, EC 5.1.1.7). Catalysed by diaminopimelate epimerase: dapF (ACS8MR_00850).
Step 9: meso-2,6-Diaminoheptanedioate <=> L-Lysine. Reaction R00451.

Reaction sequence 11 (genes listed for only part of it):
Step 1: L-Glutamate <=> L-Glutamyl-tRNA(Glu). tRNA(Glu) + L-Glutamate + ATP <=> L-Glutamyl-tRNA(Glu) + Diphosphate + AMP (R05578, EC 6.1.1.17). Catalysed by glutamyl-tRNA synthetase: gltX (ACS8MR_14525).
Step 2: L-Glutamyl-tRNA(Glu) <=> (S)-4-Amino-5-oxopentanoate. L-Glutamyl-tRNA(Glu) + NADPH + H+ <=> (S)-4-Amino-5-oxopentanoate + tRNA(Glu) + NADP+ (R04109, EC 1.2.1.70). Catalysed by glutamyl-tRNA reductase: hemA (ACS8MR_13095).
Step 3: (S)-4-Amino-5-oxopentanoate <=> 5-Aminolevulinate. Reaction R02272.
Step 4: 5-Aminolevulinate <=> Porphobilinogen. 2 5-Aminolevulinate <=> Porphobilinogen + 2 H2O (R00036, EC 4.2.1.24). Catalysed by porphobilinogen synthase: hemB (ACS8MR_17435).
Step 5: Porphobilinogen <=> Hydroxymethylbilane. 4 Porphobilinogen + H2O <=> Hydroxymethylbilane + 4 Ammonia (R00084, EC 2.5.1.61). Catalysed by hydroxymethylbilane synthase: hemC (ACS8MR_00870).
Step 6: Hydroxymethylbilane <=> Uroporphyrinogen III. Reaction R03165.
Step 7: Uroporphyrinogen III <=> Coproporphyrinogen III. Uroporphyrinogen III <=> Coproporphyrinogen III + 4 CO2 (R03197, EC 4.1.1.37). Catalysed by uroporphyrinogen decarboxylase: hemE (ACS8MR_00600).
Step 8: Coproporphyrinogen III <=> Protoporphyrinogen IX. Reaction R03220 or R06895.
Step 9: Protoporphyrinogen IX <=> Protoporphyrin. Reaction R03222 or R09489 or R12605.
Step 10: Protoporphyrin <=> Heme. Reaction R00310.

Reaction sequence 12 (genes listed for only part of it):
Step 1: ADP <=> dADP. Reaction R02017.
Step 2: dADP <=> dATP. ATP + dADP <=> ADP + dATP (R01137, EC 2.7.4.6). Catalysed by nucleoside-diphosphate kinase: ndk.
Step 3: New starting compound: GDP <=> dGDP. Reaction R02019.
Step 4: dGDP <=> dGTP. ATP + dGDP <=> ADP + dGTP (R01857, EC 2.7.4.6). Catalysed by nucleoside-diphosphate kinase: ndk.
Step 5: New starting compound: CDP <=> dCDP. Reaction R02024.
Step 6: dCDP <=> dCTP. ATP + dCDP <=> ADP + dCTP (R02326, EC 2.7.4.6). Catalysed by nucleoside-diphosphate kinase: ndk.
Step 7: New starting compound: UDP <=> dUDP. Reaction R02018.
Step 8: dUDP <=> dUTP. ATP + dUDP <=> ADP + dUTP (R02331, EC 2.7.4.6). Catalysed by nucleoside-diphosphate kinase: ndk.

Reaction sequence 13:
Step 1: 3-Methyl-2-oxobutanoic acid + Acetyl-CoA <=> alpha-Isopropylmalate. alpha-Isopropylmalate + CoA <=> Acetyl-CoA + 3-Methyl-2-oxobutanoic acid + H2O (R01213, EC 2.3.3.13). Catalysed by 2-isopropylmalate synthase: leuA (ACS8MR_04800).
Step 2: alpha-Isopropylmalate => (2R,3S)-3-Isopropylmalate. alpha-Isopropylmalate <=> 2-Isopropylmaleate + H2O (R03968, EC 4.2.1.33). Catalysed by 3-isopropylmalate/(R)-2-methylmalate dehydratase small subunit: leuD (ACS8MR_12360). Then: (2R,3S)-3-Isopropylmalate <=> 2-Isopropylmaleate + H2O (R04001, EC 4.2.1.33). Catalysed by 3-isopropylmalate/(R)-2-methylmalate dehydratase small subunit: leuD.
Step 3: (2R,3S)-3-Isopropylmalate <=> 4-Methyl-2-oxopentanoate. (2R,3S)-3-Isopropylmalate + NAD+ <=> (2S)-2-Isopropyl-3-oxosuccinate + NADH + H+ (R04426, EC 1.1.1.85). Catalysed by 3-isopropylmalate dehydrogenase: leuB (ACS8MR_12355). Then: 4-Methyl-2-oxopentanoate + CO2 <=> (2S)-2-Isopropyl-3-oxosuccinate (R01652). Non-enzymatic.

Reaction sequence 14 (genes listed for only part of it):
Step 1: UDP <=> dUDP. Reaction R02018.
Step 2: dUDP <=> dUTP. Reaction R02331 (ndk), as in step 8 of reaction sequence 12.
Step 3: dUTP <=> dUMP. dUTP + H2O <=> dUMP + Diphosphate (R02100, EC 3.6.1.23). Catalysed by dUTP diphosphatase: dut (ACS8MR_17715).
Step 4: dUMP <=> dTMP. Reaction R02101 or R06613.
Step 5: dTMP <=> dTDP. ATP + dTMP <=> ADP + dTDP (R02094, EC 2.7.4.9). Catalysed by dTMP kinase: tmk (ACS8MR_08055).
Step 6: dTDP <=> dTTP. ATP + dTDP <=> ADP + dTTP (R02093, EC 2.7.4.6). Catalysed by nucleoside-diphosphate kinase: ndk.

Reaction sequence 15 (genes listed for only part of it):
Step 1: IMP <=> Xanthosine 5'-phosphate. Reaction R01130.
Step 2: Xanthosine 5'-phosphate <=> GMP. ATP + Xanthosine 5'-phosphate + Ammonia <=> AMP + Diphosphate + GMP (R01230, EC 6.3.5.2). Catalysed by GMP synthase (glutamine-hydrolysing): guaA (ACS8MR_16990). Alternatively: ATP + Xanthosine 5'-phosphate + L-Glutamine + H2O <=> AMP + Diphosphate + GMP + L-Glutamate (R01231, EC 6.3.5.2). Catalysed by GMP synthase (glutamine-hydrolysing): guaA.
Step 3: GMP <=> GDP. Reaction R00332.
Step 4: GDP <=> GTP. ATP + GDP <=> ADP + GTP (R00330, EC 2.7.4.6). Catalysed by nucleoside-diphosphate kinase: ndk.

Reaction sequence 16 (genes listed for only part of it):
Step 1: UMP <=> UDP. ATP + UMP <=> ADP + UDP (R00158, EC 2.7.4.22). Catalysed by uridylate kinase: pyrH (ACS8MR_17580).
Step 2: UDP <=> UTP. ATP + UDP <=> ADP + UTP (R00156, EC 2.7.4.6). Catalysed by nucleoside-diphosphate kinase: ndk.
Step 3: UTP <=> CTP. Reaction R00571 or R00573.
Step 4: CTP <=> CDP. ATP + CDP <=> ADP + CTP (R00570, EC 2.7.4.6). Catalysed by nucleoside-diphosphate kinase: ndk.

Reaction sequence 17 (genes listed for only part of it):
Step 1: Glycine + Lipoylprotein <=> [Protein]-S8-aminomethyldihydrolipoyllysine + CO2. Reaction R03425.
Step 2: [Protein]-S8-aminomethyldihydrolipoyllysine + Tetrahydrofolate <=> Dihydrolipoylprotein + 5,10-Methylenetetrahydrofolate + Ammonia (R04125, EC 2.1.2.10). Catalysed by glycine cleavage system T protein (aminomethyltransferase): gcvT (ACS8MR_09825).
Step 3: Dihydrolipoylprotein <=> Lipoylprotein. Dihydrolipoylprotein + NAD+ <=> Lipoylprotein + NADH + H+ (R03815, EC 1.8.1.4). Catalysed by dihydrolipoyl dehydrogenase: lpdA.
Step 4: From the substrate of step 2: Glycine + Tetrahydrofolate <=> Ammonia + 5,10-Methylenetetrahydrofolate. Glycine + Tetrahydrofolate + NAD+ <=> 5,10-Methylenetetrahydrofolate + Ammonia + CO2 + NADH + H+ (R01221, EC 1.4.1.27). Catalysed by dihydrolipoyl dehydrogenase: lpdA; glycine cleavage system T protein (aminomethyltransferase): gcvT.

Reaction sequence 18 (genes listed for only part of it):
Step 1: L-Methionine <=> S-Adenosyl-L-methionine. Orthophosphate + Diphosphate + S-Adenosyl-L-methionine <=> ATP + L-Methionine + H2O (R00177, EC 2.5.1.6). Catalysed by S-adenosylmethionine synthetase: metK (ACS8MR_01435).
Step 2: S-Adenosyl-L-methionine <=> S-Adenosyl-L-homocysteine. Reaction R04858.
Step 3: S-Adenosyl-L-homocysteine <=> L-Homocysteine. S-Adenosyl-L-homocysteine + H2O <=> Adenosine + L-Homocysteine (R00192, EC 3.13.2.1). Catalysed by adenosylhomocysteinase: ahcY (ACS8MR_01450).
Step 4: L-Serine + L-Homocysteine <=> L-Cystathionine. Reaction R01290.

Name of this pathway: Metabolic pathways - Halomonas litopenaei
KEGG pathway hlb01100
Class: Pathway map
